A KEGG organism pathway
Organism: Chlamydia trachomatis D/SotonD1 (Prokaryotes > Bacteria > Chlamydiota > Chlamydia)
The steps and any description are KEGG's general ones. This genome's genes are matched to them by orthology.
Only part of this genome's gene assignments is listed here.

Reaction sequence 1 (genes listed for only part of it)
1) GTP => 2,5-Diamino-6-(5-phospho-D-ribosylamino)pyrimidin-4(3H)-one. GTP + 4 H2O <=> Formate + 2,5-Diamino-6-(5-phospho-D-ribosylamino)pyrimidin-4(3H)-one + 2 Orthophosphate (R00425, EC 3.5.4.25). Catalysed by 3,4-dihydroxy 2-butanone 4-phosphate synthase / GTP cyclohydrolase II: SOTOND1_00778.
2) 2,5-Diamino-6-(5-phospho-D-ribosylamino)pyrimidin-4(3H)-one => Dihydroneopterin phosphate. 2,5-Diamino-6-(5-phospho-D-ribosylamino)pyrimidin-4(3H)-one <=> Dihydroneopterin phosphate + H2O (R11072, EC 4.2.1.160). Catalysed by 2,5-diamino-6-(5-phospho-D-ribosylamino)pyrimidin-4(3H)-one isomerase/dehydratase: SOTOND1_00344.
3) Dihydroneopterin phosphate => 7,8-Dihydroneopterin. Reaction R04621.
4) 7,8-Dihydroneopterin => 6-(Hydroxymethyl)-7,8-dihydropterin. 7,8-Dihydroneopterin <=> Glycolaldehyde + 6-(Hydroxymethyl)-7,8-dihydropterin (R03504, EC 4.1.2.25). Catalysed by 7,8-dihydroneopterin aldolase/epimerase/oxygenase: SOTOND1_00652.
5) 6-(Hydroxymethyl)-7,8-dihydropterin => 6-Hydroxymethyl-7,8-dihydropterin diphosphate. ATP + 6-(Hydroxymethyl)-7,8-dihydropterin <=> AMP + 6-Hydroxymethyl-7,8-dihydropterin diphosphate (R03503, EC 2.7.6.3). Catalysed by 2-amino-4-hydroxy-6-hydroxymethyldihydropteridine diphosphokinase / dihydropteroate synthase: SOTOND1_00651.
6) From the product of step 4: 6-(Hydroxymethyl)-7,8-dihydropterin => Dihydropteroate. 6-(Hydroxymethyl)-7,8-dihydropterin + 4-Aminobenzoate <=> Dihydropteroate + H2O (R03066, EC 2.5.1.15). Catalysed by 2-amino-4-hydroxy-6-hydroxymethyldihydropteridine diphosphokinase / dihydropteroate synthase: SOTOND1_00651.
7) From the product of step 5: 6-Hydroxymethyl-7,8-dihydropterin diphosphate => Dihydropteroate. 6-Hydroxymethyl-7,8-dihydropterin diphosphate + 4-Aminobenzoate <=> Diphosphate + Dihydropteroate (R03067, EC 2.5.1.15). Catalysed by 2-amino-4-hydroxy-6-hydroxymethyldihydropteridine diphosphokinase / dihydropteroate synthase: SOTOND1_00651.
8) Dihydropteroate => Dihydrofolate. ATP + Dihydropteroate + L-Glutamate <=> ADP + Orthophosphate + Dihydrofolate (R02237, EC 6.3.2.12, 6.3.2.17). Catalysed by dihydrofolate synthase / folylpolyglutamate synthase: SOTOND1_00649.
9) Dihydrofolate <=> Tetrahydrofolate. Tetrahydrofolate + NAD+ <=> Dihydrofolate + NADH + H+ (R00936, EC 1.5.1.3). Catalysed by dihydrofolate reductase: SOTOND1_00650. Alternatively: Tetrahydrofolate + NADP+ <=> Dihydrofolate + NADPH + H+ (R00939, EC 1.5.1.3). Catalysed by dihydrofolate reductase: SOTOND1_00650.

Further reactions
7,8-Dihydroneopterin => 7,8-Dihydroxanthopterin. 7,8-Dihydroneopterin + Oxygen <=> 7,8-Dihydroxanthopterin + Formate + Glycolaldehyde (R11037, EC 1.13.11.81). Catalysed by 7,8-dihydroneopterin aldolase/epimerase/oxygenase: SOTOND1_00652.
7,8-Dihydroneopterin <=> 7,8-Dihydromonapterin (R11073, EC 5.1.99.8). Catalysed by 7,8-dihydroneopterin aldolase/epimerase/oxygenase: SOTOND1_00652.
Dihydrofolate <=> Folate. Dihydrofolate + NAD+ <=> Folate + NADH + H+ (R02235, EC 1.5.1.3). Catalysed by dihydrofolate reductase: SOTOND1_00650.
Folate => Tetrahydrofolate. Tetrahydrofolate + 2 NAD+ <=> Folate + 2 NADH + 2 H+ (R00937, EC 1.5.1.3). Catalysed by dihydrofolate reductase: SOTOND1_00650.
Tetrahydrofolate <=> THF-L-glutamate. ATP + Tetrahydrofolate + L-Glutamate <=> ADP + Orthophosphate + THF-L-glutamate (R00942, EC 6.3.2.17). Catalysed by dihydrofolate synthase / folylpolyglutamate synthase: SOTOND1_00649.
Folate => Tetrahydrofolate. Tetrahydrofolate + 2 NADP+ <=> Folate + 2 NADPH + 2 H+ (R00940, EC 1.5.1.3). Catalysed by dihydrofolate reductase: SOTOND1_00650.
Dihydrofolate <=> Folate. Dihydrofolate + NADP+ <=> Folate + NADPH + H+ (R02236, EC 1.5.1.3). Catalysed by dihydrofolate reductase: SOTOND1_00650.
7,8-Dihydrobiopterin => Tetrahydrobiopterin. Tetrahydrobiopterin + NADP+ <=> 7,8-Dihydrobiopterin + NADPH + H+ (R11765, EC 1.5.1.3). Catalysed by dihydrofolate reductase: SOTOND1_00650.
THF-polyglutamate <=> THF-polyglutamate. ATP + THF-polyglutamate(n) + L-Glutamate <=> ADP + Orthophosphate + THF-polyglutamate(n+1) (R04241, EC 6.3.2.17). Catalysed by dihydrofolate synthase / folylpolyglutamate synthase: SOTOND1_00649.

The pathway described above: Folate biosynthesis - Chlamydia trachomatis D/SotonD1
KEGG pathway ctrd00790
Class: Metabolism > Metabolism of cofactors and vitamins

Modules complete in this genome
Tetrahydrofolate biosynthesis, mediated by ribA and trpF, GTP => THF (M00840)
